Pathway: Taurine and hypotaurine metabolism - Burkholderia pseudomallei MSHR146
KEGG pathway bpsu00430
Organism: Burkholderia pseudomallei MSHR146 (Prokaryotes > Bacteria > Betaproteobacteria > Burkholderia)
The steps and any description are KEGG's general ones. This genome's genes are matched to them by orthology.
Class: Metabolism > Metabolism of other amino acids

Phosphate acetyltransferase-acetate kinase pathway, acetyl-CoA => acetate (module M00579, complete in this genome):
(1) Acetyl-CoA <=> Acetyl phosphate. Acetyl-CoA + Orthophosphate <=> CoA + Acetyl phosphate (R00230, EC 2.3.1.8). Catalysed by phosphate acetyltransferase: BBN_5422.
(2) Acetyl phosphate <=> Acetate. ATP + Acetate <=> ADP + Acetyl phosphate (R00315, EC 2.7.2.1). Catalysed by acetate kinase: ackA (BBN_5423).

Further reactions:
  Taurine => 5-L-Glutamyl-taurine. (5-L-Glutamyl)-peptide + Taurine <=> Peptide + 5-L-Glutamyl-taurine (R01687, EC 2.3.2.2). Catalysed by gamma-glutamyltranspeptidase / glutathione hydrolase: BBN_3116, ggt (BBN_4724), BBN_2858.
  Taurine => Aminoacetaldehyde + Sulfite. Taurine + 2-Oxoglutarate + Oxygen <=> Sulfite + Aminoacetaldehyde + Succinate + CO2 (R05320, EC 1.14.11.17). Catalysed by taurine dioxygenase: tauD (BBN_5021).
  L-Alanine <=> Pyruvate. L-Alanine + NAD+ + H2O <=> Pyruvate + Ammonia + NADH + H+ (R00396, EC 1.4.1.1). Catalysed by alanine dehydrogenase: ald (BBN_4514).

Modules complete in this genome:
  Phosphate acetyltransferase-acetate kinase pathway, acetyl-CoA => acetate (M00579)
